pairedModel_1A01_Kbase.sbml_AS40_Kbase (ashi198/FBA_analysis): Transport, intercellular
Organism: an organism or community that the file does not name
230 reactions.
The model file names no subsystems; reactions are grouped by the subsystem or pathway that their identifiers have in BiGG, VMH, KEGG or MetaCyc, so a group may be only a fragment of its pathway.

1. 1A01_Kbase.sbml_IEX_cpd00067[u]tr
   H plus [extracellular space] <=> H+ [compartment u]

2. 1A01_Kbase.sbml_IEX_cpd00182[u]tr
   Adenosine [extracellular space] <=> Adenosine [compartment u]

3. AS40_Kbase.sbml_IEX_cpd00182[u]tr
   Adenosine [extracellular space] <=> Adenosine [compartment u]

4. 1A01_Kbase.sbml_IEX_cpd00106[u]tr
   Fumarate [extracellular space] <=> Fumarate [compartment u]

5. AS40_Kbase.sbml_IEX_cpd00106[u]tr
   Fumarate [extracellular space] <=> Fumarate [compartment u]

6. 1A01_Kbase.sbml_IEX_cpd00064[u]tr
   Ornithine [extracellular space] <=> Ornithine [compartment u]

7. 1A01_Kbase.sbml_IEX_cpd00073[u]tr
   Urea [extracellular space] <=> Urea [compartment u]

8. 1A01_Kbase.sbml_IEX_cpd00036[u]tr
   Succinate [extracellular space] <=> Succinate [compartment u]

9. AS40_Kbase.sbml_IEX_cpd00036[u]tr
   Succinate [extracellular space] <=> Succinate [compartment u]

10. 1A01_Kbase.sbml_IEX_cpd00136[u]tr
   4 Hydroxybenzoate [extracellular space] <=> 4-Hydroxybenzoate [compartment u]

11. 1A01_Kbase.sbml_IEX_cpd11576[u]tr
   L methionine R oxide [extracellular space] <=> L-methionine R-oxide [compartment u]

12. 1A01_Kbase.sbml_IEX_cpd04097[u]tr
   Pb [extracellular space] <=> Pb [compartment u]

13. AS40_Kbase.sbml_IEX_cpd04097[u]tr
   Pb [extracellular space] <=> Pb [compartment u]

14. 1A01_Kbase.sbml_IEX_cpd11585[u]tr
   L alanylglycine [extracellular space] <=> L-alanylglycine [compartment u]

15. 1A01_Kbase.sbml_IEX_cpd00412[u]tr
   Deoxyuridine [extracellular space] <=> Deoxyuridine [compartment u]

16. AS40_Kbase.sbml_IEX_cpd00412[u]tr
   Deoxyuridine [extracellular space] <=> Deoxyuridine [compartment u]

17. 1A01_Kbase.sbml_IEX_cpd11582[u]tr
   ala L Thr L [extracellular space] <=> ala-L-Thr-L [compartment u]

18. 1A01_Kbase.sbml_IEX_cpd00012[u]tr
   PPi [extracellular space] <=> PPi [compartment u]

19. 1A01_Kbase.sbml_IEX_cpd11586[u]tr
   ala L glu L [extracellular space] <=> ala-L-glu-L [compartment u]

20. 1A01_Kbase.sbml_IEX_cpd01030[u]tr
   Salicin [extracellular space] <=> Salicin [compartment u]

21. 1A01_Kbase.sbml_IEX_cpd00129[u]tr
   L Proline [extracellular space] <=> L-Proline [compartment u]

22. AS40_Kbase.sbml_IEX_cpd00129[u]tr
   L Proline [extracellular space] <=> L-Proline [compartment u]

23. 1A01_Kbase.sbml_IEX_cpd00971[u]tr
   Na plus [extracellular space] <=> Na+ [compartment u]

24. 1A01_Kbase.sbml_IEX_cpd01012[u]tr
   Cd2 plus [extracellular space] <=> Cd2+ [compartment u]

25. AS40_Kbase.sbml_IEX_cpd01012[u]tr
   Cd2 plus [extracellular space] <=> Cd2+ [compartment u]

26. 1A01_Kbase.sbml_IEX_cpd00635[u]tr
   Cbl [extracellular space] <=> Cbl [compartment u]

27. AS40_Kbase.sbml_IEX_cpd00635[u]tr
   Cbl [extracellular space] <=> Cbl [compartment u]

28. 1A01_Kbase.sbml_IEX_cpd00246[u]tr
   Inosine [extracellular space] <=> Inosine [compartment u]

29. AS40_Kbase.sbml_IEX_cpd00246[u]tr
   Inosine [extracellular space] <=> Inosine [compartment u]

30. 1A01_Kbase.sbml_IEX_cpd00276[u]tr
   GLUM [extracellular space] <=> GLUM [compartment u]

31. 1A01_Kbase.sbml_IEX_cpd00082[u]tr
   D Fructose [extracellular space] <=> D-Fructose [compartment u]

32. 1A01_Kbase.sbml_IEX_cpd00080[u]tr
   Glycerol 3 phosphate [extracellular space] <=> Glycerol-3-phosphate [compartment u]

33. 1A01_Kbase.sbml_IEX_cpd00001[u]tr
   H2O [extracellular space] <=> H2O [compartment u]

34. 1A01_Kbase.sbml_IEX_cpd00023[u]tr
   L Glutamate [extracellular space] <=> L-Glutamate [compartment u]

35. AS40_Kbase.sbml_IEX_cpd00023[u]tr
   L Glutamate [extracellular space] <=> L-Glutamate [compartment u]

36. 1A01_Kbase.sbml_IEX_cpd00367[u]tr
   Cytidine [extracellular space] <=> Cytidine [compartment u]

37. AS40_Kbase.sbml_IEX_cpd00367[u]tr
   Cytidine [extracellular space] <=> Cytidine [compartment u]

38. 1A01_Kbase.sbml_IEX_cpd00063[u]tr
   Ca2 plus [extracellular space] <=> Ca2+ [compartment u]

39. AS40_Kbase.sbml_IEX_cpd00063[u]tr
   Ca2 plus [extracellular space] <=> Ca2+ [compartment u]

40. 1A01_Kbase.sbml_IEX_cpd00058[u]tr
   Cu2 plus [extracellular space] <=> Cu2+ [compartment u]

41. AS40_Kbase.sbml_IEX_cpd00058[u]tr
   Cu2 plus [extracellular space] <=> Cu2+ [compartment u]

42. 1A01_Kbase.sbml_IEX_cpd00184[u]tr
   Thymidine [extracellular space] <=> Thymidine [compartment u]

43. AS40_Kbase.sbml_IEX_cpd00184[u]tr
   Thymidine [extracellular space] <=> Thymidine [compartment u]

44. 1A01_Kbase.sbml_IEX_cpd00314[u]tr
   D Mannitol [extracellular space] <=> D-Mannitol [compartment u]

45. 1A01_Kbase.sbml_IEX_cpd01017[u]tr
   Cys Gly [extracellular space] <=> Cys-Gly [compartment u]

46. AS40_Kbase.sbml_IEX_cpd01017[u]tr
   Cys Gly [extracellular space] <=> Cys-Gly [compartment u]

47. 1A01_Kbase.sbml_IEX_cpd00013[u]tr
   NH3 [extracellular space] <=> NH3 [compartment u]

48. 1A01_Kbase.sbml_IEX_cpd00051[u]tr
   L Arginine [extracellular space] <=> L-Arginine [compartment u]

49. AS40_Kbase.sbml_IEX_cpd00051[u]tr
   L Arginine [extracellular space] <=> L-Arginine [compartment u]

50. 1A01_Kbase.sbml_IEX_cpd00244[u]tr
   Ni2 plus [extracellular space] <=> Ni2+ [compartment u]

51. AS40_Kbase.sbml_IEX_cpd00244[u]tr
   Ni2 plus [extracellular space] <=> Ni2+ [compartment u]

52. 1A01_Kbase.sbml_IEX_cpd00179[u]tr
   Maltose [extracellular space] <=> Maltose [compartment u]

53. 1A01_Kbase.sbml_IEX_cpd00205[u]tr
   K plus [extracellular space] <=> K+ [compartment u]

54. 1A01_Kbase.sbml_IEX_cpd00355[u]tr
   Nicotinamide ribonucleotide [extracellular space] <=> Nicotinamide ribonucleotide [compartment u]

55. AS40_Kbase.sbml_IEX_cpd00355[u]tr
   Nicotinamide ribonucleotide [extracellular space] <=> Nicotinamide ribonucleotide [compartment u]

56. 1A01_Kbase.sbml_IEX_cpd00100[u]tr
   Glycerol [extracellular space] <=> Glycerol [compartment u]

57. 1A01_Kbase.sbml_IEX_cpd11591[u]tr
   Gly Met [extracellular space] <=> Gly-Met [compartment u]

58. 1A01_Kbase.sbml_IEX_cpd00009[u]tr
   Phosphate [extracellular space] <=> Phosphate [compartment u]

59. 1A01_Kbase.sbml_IEX_cpd00079[u]tr
   D glucose 6 phosphate [extracellular space] <=> D-glucose-6-phosphate [compartment u]

60. 1A01_Kbase.sbml_IEX_cpd00060[u]tr
   L Methionine [extracellular space] <=> L-Methionine [compartment u]

61. AS40_Kbase.sbml_IEX_cpd00060[u]tr
   L Methionine [extracellular space] <=> L-Methionine [compartment u]

62. 1A01_Kbase.sbml_IEX_cpd00438[u]tr
   Deoxyadenosine [extracellular space] <=> Deoxyadenosine [compartment u]

63. AS40_Kbase.sbml_IEX_cpd00438[u]tr
   Deoxyadenosine [extracellular space] <=> Deoxyadenosine [compartment u]

64. 1A01_Kbase.sbml_IEX_cpd00034[u]tr
   Zn2 plus [extracellular space] <=> Zn2+ [compartment u]

65. AS40_Kbase.sbml_IEX_cpd00034[u]tr
   Zn2 plus [extracellular space] <=> Zn2+ [compartment u]

66. 1A01_Kbase.sbml_IEX_cpd00249[u]tr
   Uridine [extracellular space] <=> Uridine [compartment u]

67. AS40_Kbase.sbml_IEX_cpd00249[u]tr
   Uridine [extracellular space] <=> Uridine [compartment u]

68. 1A01_Kbase.sbml_IEX_cpd00214[u]tr
   Palmitate [extracellular space] <=> Palmitate [compartment u]

69. 1A01_Kbase.sbml_IEX_cpd00119[u]tr
   L Histidine [extracellular space] <=> L-Histidine [compartment u]

70. AS40_Kbase.sbml_IEX_cpd00119[u]tr
   L Histidine [extracellular space] <=> L-Histidine [compartment u]

71. 1A01_Kbase.sbml_IEX_cpd11593[u]tr
   ala L asp L [extracellular space] <=> ala-L-asp-L [compartment u]

72. 1A01_Kbase.sbml_IEX_cpd00654[u]tr
   Deoxycytidine [extracellular space] <=> Deoxycytidine [compartment u]

73. AS40_Kbase.sbml_IEX_cpd00654[u]tr
   Deoxycytidine [extracellular space] <=> Deoxycytidine [compartment u]

74. 1A01_Kbase.sbml_IEX_cpd00076[u]tr
   Sucrose [extracellular space] <=> Sucrose [compartment u]

75. 1A01_Kbase.sbml_IEX_cpd03198[u]tr
   Melibiose [extracellular space] <=> Melibiose [compartment u]

76. 1A01_Kbase.sbml_IEX_cpd01171[u]tr
   Dulcose [extracellular space] <=> Dulcose [compartment u]

77. 1A01_Kbase.sbml_IEX_cpd15605[u]tr
   Gly Phe [extracellular space] <=> Gly-Phe [compartment u]

78. 1A01_Kbase.sbml_IEX_cpd00264[u]tr
   Spermidine [extracellular space] <=> Spermidine [compartment u]

79. AS40_Kbase.sbml_IEX_cpd00264[u]tr
   Spermidine [extracellular space] <=> Spermidine [compartment u]

80. 1A01_Kbase.sbml_IEX_cpd00054[u]tr
   L Serine [extracellular space] <=> L-Serine [compartment u]

81. AS40_Kbase.sbml_IEX_cpd00054[u]tr
   L Serine [extracellular space] <=> L-Serine [compartment u]

82. 1A01_Kbase.sbml_IEX_cpd00266[u]tr
   Carnitine [extracellular space] <=> Carnitine [compartment u]

83. 1A01_Kbase.sbml_IEX_cpd00029[u]tr
   Acetate [extracellular space] <=> Acetate [compartment u]

84. AS40_Kbase.sbml_IEX_cpd00029[u]tr
   Acetate [extracellular space] <=> Acetate [compartment u]

85. 1A01_Kbase.sbml_IEX_cpd03724[u]tr
   Ferrichrome [extracellular space] <=> Ferrichrome [compartment u]

86. 1A01_Kbase.sbml_IEX_cpd00637[u]tr
   D Methionine [extracellular space] <=> D-Methionine [compartment u]

87. 1A01_Kbase.sbml_IEX_cpd00041[u]tr
   L Aspartate [extracellular space] <=> L-Aspartate [compartment u]

88. AS40_Kbase.sbml_IEX_cpd00041[u]tr
   L Aspartate [extracellular space] <=> L-Aspartate [compartment u]

89. 1A01_Kbase.sbml_IEX_cpd00122[u]tr
   N Acetyl D glucosamine [extracellular space] <=> N-Acetyl-D-glucosamine [compartment u]

90. 1A01_Kbase.sbml_IEX_cpd00035[u]tr
   L Alanine [extracellular space] <=> L-Alanine [compartment u]

91. AS40_Kbase.sbml_IEX_cpd00035[u]tr
   L Alanine [extracellular space] <=> L-Alanine [compartment u]

92. 1A01_Kbase.sbml_IEX_cpd15603[u]tr
   Gly Cys [extracellular space] <=> Gly-Cys [compartment u]

93. 1A01_Kbase.sbml_IEX_cpd00039[u]tr
   L Lysine [extracellular space] <=> L-Lysine [compartment u]

94. AS40_Kbase.sbml_IEX_cpd00039[u]tr
   L Lysine [extracellular space] <=> L-Lysine [compartment u]

95. 1A01_Kbase.sbml_IEX_cpd03696[u]tr
   Ursin [extracellular space] <=> Ursin [compartment u]

96. 1A01_Kbase.sbml_IEX_cpd00277[u]tr
   Deoxyguanosine [extracellular space] <=> Deoxyguanosine [compartment u]

97. AS40_Kbase.sbml_IEX_cpd00277[u]tr
   Deoxyguanosine [extracellular space] <=> Deoxyguanosine [compartment u]

98. 1A01_Kbase.sbml_IEX_cpd00118[u]tr
   Putrescine [extracellular space] <=> Putrescine [compartment u]

99. AS40_Kbase.sbml_IEX_cpd00118[u]tr
   Putrescine [extracellular space] <=> Putrescine [compartment u]

100. 1A01_Kbase.sbml_IEX_cpd00309[u]tr
   XAN [extracellular space] <=> XAN [compartment u]

101. 1A01_Kbase.sbml_IEX_cpd11580[u]tr
   Gly Gln [extracellular space] <=> Gly-Gln [compartment u]

102. 1A01_Kbase.sbml_IEX_cpd03343[u]tr
   Phenylpropanoate [extracellular space] <=> Phenylpropanoate [compartment u]

103. 1A01_Kbase.sbml_IEX_cpd03279[u]tr
   Deoxyinosine [extracellular space] <=> Deoxyinosine [compartment u]

104. AS40_Kbase.sbml_IEX_cpd03279[u]tr
   Deoxyinosine [extracellular space] <=> Deoxyinosine [compartment u]

105. 1A01_Kbase.sbml_IEX_cpd01262[u]tr
   Amylotriose [extracellular space] <=> Amylotriose [compartment u]

106. 1A01_Kbase.sbml_IEX_cpd00137[u]tr
   Citrate [extracellular space] <=> Citrate [compartment u]

107. 1A01_Kbase.sbml_IEX_cpd10516[u]tr
   fe3 [extracellular space] <=> fe3 [compartment u]

108. AS40_Kbase.sbml_IEX_cpd10516[u]tr
   fe3 [extracellular space] <=> fe3 [compartment u]

109. 1A01_Kbase.sbml_IEX_cpd00588[u]tr
   Sorbitol [extracellular space] <=> Sorbitol [compartment u]

110. 1A01_Kbase.sbml_IEX_cpd00028[u]tr
   Heme [extracellular space] <=> Heme [compartment u]

111. AS40_Kbase.sbml_IEX_cpd00028[u]tr
   Heme [extracellular space] <=> Heme [compartment u]

112. 1A01_Kbase.sbml_IEX_cpd00117[u]tr
   D Alanine [extracellular space] <=> D-Alanine [compartment u]

113. AS40_Kbase.sbml_IEX_cpd00117[u]tr
   D Alanine [extracellular space] <=> D-Alanine [compartment u]

114. 1A01_Kbase.sbml_IEX_cpd00307[u]tr
   Cytosine [extracellular space] <=> Cytosine [compartment u]

115. 1A01_Kbase.sbml_IEX_cpd00254[u]tr
   Mg [extracellular space] <=> Mg [compartment u]

116. AS40_Kbase.sbml_IEX_cpd00254[u]tr
   Mg [extracellular space] <=> Mg [compartment u]

117. 1A01_Kbase.sbml_IEX_cpd00138[u]tr
   D Mannose [extracellular space] <=> D-Mannose [compartment u]

118. 1A01_Kbase.sbml_IEX_cpd10515[u]tr
   Fe2 plus [extracellular space] <=> Fe2+ [compartment u]

119. AS40_Kbase.sbml_IEX_cpd10515[u]tr
   Fe2 plus [extracellular space] <=> Fe2+ [compartment u]

120. 1A01_Kbase.sbml_IEX_cpd00159[u]tr
   L Lactate [extracellular space] <=> L-Lactate [compartment u]

121. 1A01_Kbase.sbml_IEX_cpd00540[u]tr
   BET [extracellular space] <=> BET [compartment u]

122. AS40_Kbase.sbml_IEX_cpd00540[u]tr
   BET [extracellular space] <=> BET [compartment u]

123. 1A01_Kbase.sbml_IEX_cpd00065[u]tr
   L Tryptophan [extracellular space] <=> L-Tryptophan [compartment u]

124. AS40_Kbase.sbml_IEX_cpd00065[u]tr
   L Tryptophan [extracellular space] <=> L-Tryptophan [compartment u]

125. 1A01_Kbase.sbml_IEX_cpd00047[u]tr
   Formate [extracellular space] <=> Formate [compartment u]

126. 1A01_Kbase.sbml_IEX_cpd15606[u]tr
   Gly Tyr [extracellular space] <=> Gly-Tyr [compartment u]

127. 1A01_Kbase.sbml_IEX_cpd00048[u]tr
   Sulfate [extracellular space] <=> Sulfate [compartment u]

128. AS40_Kbase.sbml_IEX_cpd00048[u]tr
   Sulfate [extracellular space] <=> Sulfate [compartment u]

129. 1A01_Kbase.sbml_IEX_cpd03847[u]tr
   Myristic acid [extracellular space] <=> Myristic acid [compartment u]

130. 1A01_Kbase.sbml_IEX_cpd01914[u]tr
   L Methionine S oxide [extracellular space] <=> L-Methionine S-oxide [compartment u]

131. 1A01_Kbase.sbml_IEX_cpd00531[u]tr
   Hg2 plus [extracellular space] <=> Hg2+ [compartment u]

132. AS40_Kbase.sbml_IEX_cpd00531[u]tr
   Hg2 plus [extracellular space] <=> Hg2+ [compartment u]

133. 1A01_Kbase.sbml_IEX_cpd11583[u]tr
   Ala Leu [extracellular space] <=> Ala-Leu [compartment u]

134. 1A01_Kbase.sbml_IEX_cpd11589[u]tr
   gly asp L [extracellular space] <=> gly-asp-L [compartment u]

135. 1A01_Kbase.sbml_IEX_cpd00027[u]tr
   D Glucose [extracellular space] <=> D-Glucose [compartment u]

136. AS40_Kbase.sbml_IEX_cpd00027[u]tr
   D Glucose [extracellular space] <=> D-Glucose [compartment u]

137. 1A01_Kbase.sbml_IEX_cpd03725[u]tr
   FeIIIdicitrate [extracellular space] <=> Fe(III)dicitrate [compartment u]

138. 1A01_Kbase.sbml_IEX_cpd00794[u]tr
   TRHL [extracellular space] <=> TRHL [compartment u]

139. 1A01_Kbase.sbml_IEX_cpd00105[u]tr
   D Ribose [extracellular space] <=> D-Ribose [compartment u]

140. 1A01_Kbase.sbml_IEX_cpd11588[u]tr
   gly pro L [extracellular space] <=> gly-pro-L [compartment u]

141. 1A01_Kbase.sbml_IEX_cpd01329[u]tr
   Maltohexaose [extracellular space] <=> Maltohexaose [compartment u]

142. 1A01_Kbase.sbml_IEX_cpd15604[u]tr
   Gly Leu [extracellular space] <=> Gly-Leu [compartment u]

143. 1A01_Kbase.sbml_IEX_cpd00069[u]tr
   L Tyrosine [extracellular space] <=> L-Tyrosine [compartment u]

144. AS40_Kbase.sbml_IEX_cpd00069[u]tr
   L Tyrosine [extracellular space] <=> L-Tyrosine [compartment u]

145. 1A01_Kbase.sbml_IEX_cpd00007[u]tr
   O2 [extracellular space] <=> O2 [compartment u]

146. 1A01_Kbase.sbml_IEX_cpd03424[u]tr
   Vitamin B12 [extracellular space] <=> Vitamin B12 [compartment u]

147. AS40_Kbase.sbml_IEX_cpd03424[u]tr
   Vitamin B12 [extracellular space] <=> Vitamin B12 [compartment u]

148. 1A01_Kbase.sbml_IEX_cpd00098[u]tr
   Choline [extracellular space] <=> Choline [compartment u]

149. 1A01_Kbase.sbml_IEX_cpd11592[u]tr
   gly glu L [extracellular space] <=> gly-glu-L [compartment u]

150. 1A01_Kbase.sbml_IEX_cpd11587[u]tr
   Ala Gln [extracellular space] <=> Ala-Gln [compartment u]

151. 1A01_Kbase.sbml_IEX_cpd00092[u]tr
   Uracil [extracellular space] <=> Uracil [compartment u]

152. 1A01_Kbase.sbml_IEX_cpd11590[u]tr
   met L ala L [extracellular space] <=> met-L-ala-L [compartment u]

153. 1A01_Kbase.sbml_IEX_cpd11581[u]tr
   gly asn L [extracellular space] <=> gly-asn-L [compartment u]

154. 1A01_Kbase.sbml_IEX_cpd01080[u]tr
   ocdca [extracellular space] <=> ocdca [compartment u]

155. 1A01_Kbase.sbml_IEX_cpd00116[u]tr
   Methanol [extracellular space] <=> Methanol [compartment u]

156. AS40_Kbase.sbml_IEX_cpd00116[u]tr
   Methanol [extracellular space] <=> Methanol [compartment u]

157. 1A01_Kbase.sbml_IEX_cpd11584[u]tr
   Ala His [extracellular space] <=> Ala-His [compartment u]

158. 1A01_Kbase.sbml_IEX_cpd00305[u]tr
   Thiamin [extracellular space] <=> Thiamin [compartment u]

159. AS40_Kbase.sbml_IEX_cpd00305[u]tr
   Thiamin [extracellular space] <=> Thiamin [compartment u]

160. 1A01_Kbase.sbml_IEX_cpd00130[u]tr
   L Malate [extracellular space] <=> L-Malate [compartment u]

161. 1A01_Kbase.sbml_IEX_cpd01912[u]tr
   L Fucose 1 phosphate [extracellular space] <=> L-Fucose 1-phosphate [compartment u]

162. 1A01_Kbase.sbml_IEX_cpd00235[u]tr
   D mannose 6 phosphate [extracellular space] <=> D-mannose-6-phosphate [compartment u]

163. 1A01_Kbase.sbml_IEX_cpd00011[u]tr
   CO2 [extracellular space] <=> CO2 [compartment u]

164. 1A01_Kbase.sbml_IEX_cpd15574[u]tr
   tungstate [extracellular space] <=> tungstate [compartment u]

165. 1A01_Kbase.sbml_IEX_cpd02233[u]tr
   Ciliatine [extracellular space] <=> Ciliatine [compartment u]

166. 1A01_Kbase.sbml_IEX_cpd01157[u]tr
   Chitobiose [extracellular space] <=> Chitobiose [compartment u]

167. 1A01_Kbase.sbml_IEX_cpd00166[u]tr
   Calomide [extracellular space] <=> Calomide [compartment u]

168. AS40_Kbase.sbml_IEX_cpd00166[u]tr
   Calomide [extracellular space] <=> Calomide [compartment u]

169. 1A01_Kbase.sbml_IEX_cpd00731[u]tr
   Ala [extracellular space] <=> Ala-Ala [compartment u]

170. AS40_Kbase.sbml_IEX_cpd00731[u]tr
   Ala [extracellular space] <=> Ala-Ala [compartment u]

171. 1A01_Kbase.sbml_IEX_cpd08374[u]tr
   alpha Mannosylglycerate [extracellular space] <=> alpha-Mannosylglycerate [compartment u]

172. 1A01_Kbase.sbml_IEX_cpd00156[u]tr
   L Valine [extracellular space] <=> L-Valine [compartment u]

173. AS40_Kbase.sbml_IEX_cpd00156[u]tr
   L Valine [extracellular space] <=> L-Valine [compartment u]

174. 1A01_Kbase.sbml_IEX_cpd00107[u]tr
   L Leucine [extracellular space] <=> L-Leucine [compartment u]

175. AS40_Kbase.sbml_IEX_cpd00107[u]tr
   L Leucine [extracellular space] <=> L-Leucine [compartment u]

176. 1A01_Kbase.sbml_IEX_cpd00322[u]tr
   L Isoleucine [extracellular space] <=> L-Isoleucine [compartment u]

177. AS40_Kbase.sbml_IEX_cpd00322[u]tr
   L Isoleucine [extracellular space] <=> L-Isoleucine [compartment u]

178. 1A01_Kbase.sbml_IEX_cpd00099[u]tr
   Cl [extracellular space] <=> Cl- [compartment u]

179. AS40_Kbase.sbml_IEX_cpd00099[u]tr
   Cl [extracellular space] <=> Cl- [compartment u]

180. 1A01_Kbase.sbml_IEX_cpd00180[u]tr
   Oxalate [extracellular space] <=> Oxalate [compartment u]

181. 1A01_Kbase.sbml_IEX_cpd03453[u]tr
   Enterobactin [extracellular space] <=> Enterobactin [compartment u]

182. AS40_Kbase.sbml_IEX_cpd03453[u]tr
   Enterobactin [extracellular space] <=> Enterobactin [compartment u]

183. 1A01_Kbase.sbml_IEX_cpd03726[u]tr
   Fe enterochlin [extracellular space] <=> Fe-enterochlin [compartment u]

184. AS40_Kbase.sbml_IEX_cpd03726[u]tr
   Fe enterochlin [extracellular space] <=> Fe-enterochlin [compartment u]

185. 1A01_Kbase.sbml_IEX_cpd00215[u]tr
   Pyridoxal [extracellular space] <=> Pyridoxal [compartment u]

186. AS40_Kbase.sbml_IEX_cpd00215[u]tr
   Pyridoxal [extracellular space] <=> Pyridoxal [compartment u]

187. 1A01_Kbase.sbml_IEX_cpd00132[u]tr
   L Asparagine [extracellular space] <=> L-Asparagine [compartment u]

188. AS40_Kbase.sbml_IEX_cpd00132[u]tr
   L Asparagine [extracellular space] <=> L-Asparagine [compartment u]

189. 1A01_Kbase.sbml_IEX_cpd00066[u]tr
   L Phenylalanine [extracellular space] <=> L-Phenylalanine [compartment u]

190. AS40_Kbase.sbml_IEX_cpd00066[u]tr
   L Phenylalanine [extracellular space] <=> L-Phenylalanine [compartment u]

191. 1A01_Kbase.sbml_IEX_cpd00644[u]tr
   PAN [extracellular space] <=> PAN [compartment u]

192. AS40_Kbase.sbml_IEX_cpd00644[u]tr
   PAN [extracellular space] <=> PAN [compartment u]

193. 1A01_Kbase.sbml_IEX_cpd00161[u]tr
   L Threonine [extracellular space] <=> L-Threonine [compartment u]

194. AS40_Kbase.sbml_IEX_cpd00161[u]tr
   L Threonine [extracellular space] <=> L-Threonine [compartment u]

195. 1A01_Kbase.sbml_IEX_cpd00084[u]tr
   L Cysteine [extracellular space] <=> L-Cysteine [compartment u]

196. AS40_Kbase.sbml_IEX_cpd00084[u]tr
   L Cysteine [extracellular space] <=> L-Cysteine [compartment u]

197. 1A01_Kbase.sbml_IEX_cpd00053[u]tr
   L Glutamine [extracellular space] <=> L-Glutamine [compartment u]

198. AS40_Kbase.sbml_IEX_cpd00053[u]tr
   L Glutamine [extracellular space] <=> L-Glutamine [compartment u]

199. 1A01_Kbase.sbml_IEX_cpd00220[u]tr
   Riboflavin [extracellular space] <=> Riboflavin [compartment u]

200. AS40_Kbase.sbml_IEX_cpd00220[u]tr
   Riboflavin [extracellular space] <=> Riboflavin [compartment u]

201. 1A01_Kbase.sbml_IEX_cpd00033[u]tr
   Glycine [extracellular space] <=> Glycine [compartment u]

202. AS40_Kbase.sbml_IEX_cpd00033[u]tr
   Glycine [extracellular space] <=> Glycine [compartment u]

203. 1A01_Kbase.sbml_IEX_cpd00104[u]tr
   BIOT [extracellular space] <=> BIOT [compartment u]

204. AS40_Kbase.sbml_IEX_cpd00104[u]tr
   BIOT [extracellular space] <=> BIOT [compartment u]

205. 1A01_Kbase.sbml_IEX_cpd00017[u]tr
   S Adenosyl L methionine [extracellular space] <=> S-Adenosyl-L-methionine [compartment u]

206. AS40_Kbase.sbml_IEX_cpd00017[u]tr
   S Adenosyl L methionine [extracellular space] <=> S-Adenosyl-L-methionine [compartment u]

207. 1A01_Kbase.sbml_IEX_cpd00218[u]tr
   Niacin [extracellular space] <=> Niacin [compartment u]

208. AS40_Kbase.sbml_IEX_cpd00218[u]tr
   Niacin [extracellular space] <=> Niacin [compartment u]

209. 1A01_Kbase.sbml_IEX_cpd00393[u]tr
   Folate [extracellular space] <=> Folate [compartment u]

210. AS40_Kbase.sbml_IEX_cpd00393[u]tr
   Folate [extracellular space] <=> Folate [compartment u]

211. 1A01_Kbase.sbml_IEX_cpd00149[u]tr
   Co2 plus [extracellular space] <=> Co2+ [compartment u]

212. AS40_Kbase.sbml_IEX_cpd00149[u]tr
   Co2 plus [extracellular space] <=> Co2+ [compartment u]

213. 1A01_Kbase.sbml_IEX_cpd00030[u]tr
   Mn2 plus [extracellular space] <=> Mn2+ [compartment u]

214. AS40_Kbase.sbml_IEX_cpd00030[u]tr
   Mn2 plus [extracellular space] <=> Mn2+ [compartment u]

215. AS40_Kbase.sbml_IEX_cpd00067[u]tr
   H plus [extracellular space] <=> H+ [compartment u]

216. AS40_Kbase.sbml_IEX_cpd00075[u]tr
   Nitrite [extracellular space] <=> Nitrite [compartment u]

217. AS40_Kbase.sbml_IEX_cpd11597[u]tr
   ARSENOBETAINE [extracellular space] <=> ARSENOBETAINE [compartment u]

218. AS40_Kbase.sbml_IEX_cpd00012[u]tr
   PPi [extracellular space] <=> PPi [compartment u]

219. AS40_Kbase.sbml_IEX_cpd00001[u]tr
   H2O [extracellular space] <=> H2O [compartment u]

220. AS40_Kbase.sbml_IEX_cpd00971[u]tr
   Na plus [extracellular space] <=> Na+ [compartment u]

221. AS40_Kbase.sbml_IEX_cpd00013[u]tr
   NH3 [extracellular space] <=> NH3 [compartment u]

222. AS40_Kbase.sbml_IEX_cpd00205[u]tr
   K plus [extracellular space] <=> K+ [compartment u]

223. AS40_Kbase.sbml_IEX_cpd00009[u]tr
   Phosphate [extracellular space] <=> Phosphate [compartment u]

224. AS40_Kbase.sbml_IEX_cpd00154[u]tr
   Xylose [extracellular space] <=> Xylose [compartment u]

225. AS40_Kbase.sbml_IEX_cpd00653[u]tr
   D Galactonate [extracellular space] <=> D-Galactonate [compartment u]

226. AS40_Kbase.sbml_IEX_cpd00209[u]tr
   Nitrate [extracellular space] <=> Nitrate [compartment u]

227. AS40_Kbase.sbml_IEX_cpd00751[u]tr
   L Fucose [extracellular space] <=> L-Fucose [compartment u]

228. AS40_Kbase.sbml_IEX_cpd00007[u]tr
   O2 [extracellular space] <=> O2 [compartment u]

229. AS40_Kbase.sbml_IEX_cpd00011[u]tr
   CO2 [extracellular space] <=> CO2 [compartment u]

230. AS40_Kbase.sbml_IEX_cpd15311[u]tr
   1 2 Diacyl sn glycerol dioctadecanoyl [extracellular space] <=> 1,2-Diacyl-sn-glycerol dioctadecanoyl [compartment u]